Metabolic pathways - Pseudomonas aeruginosa DK2 (part 2 of 10)
KEGG pathway pdk01100
Organism: Pseudomonas aeruginosa DK2 (Prokaryotes > Bacteria > other Gammaproteobacteria > Pseudomonas)
Genes are placed on KEGG's reference pathway by orthology. The organism may not use every step.

[De novo purine biosynthesis, PRPP + glutamine => IMP (module M00048, complete in this genome)]
5. 2-(Formamido)-N1-(5'-phosphoribosyl)acetamidine <=> Aminoimidazole ribotide. ATP + 2-(Formamido)-N1-(5'-phosphoribosyl)acetamidine <=> ADP + Orthophosphate + Aminoimidazole ribotide (R04208, EC 6.3.3.1). Catalysed by phosphoribosylformylglycinamidine cyclo-ligase: PADK2_20970.
6. Aminoimidazole ribotide <=> 5-Carboxyamino-1-(5-phospho-D-ribosyl)imidazole. ATP + Aminoimidazole ribotide + HCO3- <=> ADP + Orthophosphate + 5-Carboxyamino-1-(5-phospho-D-ribosyl)imidazole (R07404, EC 6.3.4.18). Catalysed by 5-(carboxyamino)imidazole ribonucleotide synthase: PADK2_28860.
7. 5-Carboxyamino-1-(5-phospho-D-ribosyl)imidazole <=> 1-(5-Phospho-D-ribosyl)-5-amino-4-imidazolecarboxylate (R07405, EC 5.4.99.18). Catalysed by 5-(carboxyamino)imidazole ribonucleotide mutase: PADK2_28865.
8. 1-(5-Phospho-D-ribosyl)-5-amino-4-imidazolecarboxylate <=> 1-(5'-Phosphoribosyl)-5-amino-4-(N-succinocarboxamide)-imidazole. ATP + 1-(5-Phospho-D-ribosyl)-5-amino-4-imidazolecarboxylate + L-Aspartate <=> ADP + Orthophosphate + 1-(5'-Phosphoribosyl)-5-amino-4-(N-succinocarboxamide)-imidazole (R04591, EC 6.3.2.6). Catalysed by phosphoribosylaminoimidazole-succinocarboxamide synthase: PADK2_20675.
9. 1-(5'-Phosphoribosyl)-5-amino-4-(N-succinocarboxamide)-imidazole <=> 1-(5'-Phosphoribosyl)-5-amino-4-imidazolecarboxamide. 1-(5'-Phosphoribosyl)-5-amino-4-(N-succinocarboxamide)-imidazole <=> Fumarate + 1-(5'-Phosphoribosyl)-5-amino-4-imidazolecarboxamide (R04559, EC 4.3.2.2). Catalysed by adenylosuccinate lyase: PADK2_06780, PADK2_06785, PADK2_11515.
10. 1-(5'-Phosphoribosyl)-5-amino-4-imidazolecarboxamide <=> 1-(5'-Phosphoribosyl)-5-formamido-4-imidazolecarboxamide. 10-Formyltetrahydrofolate + 1-(5'-Phosphoribosyl)-5-amino-4-imidazolecarboxamide <=> Tetrahydrofolate + 1-(5'-Phosphoribosyl)-5-formamido-4-imidazolecarboxamide (R04560, EC 2.1.2.3). Catalysed by phosphoribosylaminoimidazolecarboxamide formyltransferase / IMP cyclohydrolase: purH (PADK2_25755).
11. 1-(5'-Phosphoribosyl)-5-formamido-4-imidazolecarboxamide <=> IMP. IMP + H2O <=> 1-(5'-Phosphoribosyl)-5-formamido-4-imidazolecarboxamide (R01127, EC 3.5.4.10). Catalysed by phosphoribosylaminoimidazolecarboxamide formyltransferase / IMP cyclohydrolase: purH.

[Valine/isoleucine biosynthesis, pyruvate => valine / 2-oxobutanoate => isoleucine (module M00019, complete in this genome)]
1. Pyruvate <=> (S)-2-Acetolactate. (S)-2-Acetolactate + CO2 <=> 2 Pyruvate (R00226, EC 2.2.1.6). Catalysed by acetolactate synthase I/II/III large subunit: PADK2_15470, PADK2_18625, PADK2_24945; acetolactate synthase I/III small subunit: ilvH (PADK2_24940).
2. (S)-2-Acetolactate <=> 3-Hydroxy-3-methyl-2-oxobutanoic acid (R05071, EC 1.1.1.86). Catalysed by ketol-acid reductoisomerase: PADK2_24935.
3. 3-Hydroxy-3-methyl-2-oxobutanoic acid => (R)-2,3-Dihydroxy-3-methylbutanoate. (R)-2,3-Dihydroxy-3-methylbutanoate + NADP+ <=> 3-Hydroxy-3-methyl-2-oxobutanoic acid + NADPH + H+ (R04440, EC 1.1.1.86). Catalysed by ketol-acid reductoisomerase: PADK2_24935.
  Alternative to steps 2-3: (S)-2-Acetolactate => (R)-2,3-Dihydroxy-3-methylbutanoate. (R)-2,3-Dihydroxy-3-methylbutanoate + NADP+ <=> (S)-2-Acetolactate + NADPH + H+ (R04439, EC 1.1.1.86). Catalysed by ketol-acid reductoisomerase: PADK2_24935.
4. (R)-2,3-Dihydroxy-3-methylbutanoate <=> 3-Methyl-2-oxobutanoic acid. (R)-2,3-Dihydroxy-3-methylbutanoate <=> 3-Methyl-2-oxobutanoic acid + H2O (R04441, EC 4.2.1.9). Catalysed by dihydroxy-acid dehydratase: PADK2_01770.
5. 3-Methyl-2-oxobutanoic acid <=> L-Valine. L-Valine + 2-Oxoglutarate <=> 3-Methyl-2-oxobutanoic acid + L-Glutamate (R01214, EC 2.6.1.42). Catalysed by branched-chain amino acid aminotransferase: PADK2_26560.
6. New starting compound: 2-Oxobutanoate <=> (S)-2-Aceto-2-hydroxybutanoate. Pyruvate + 2-Oxobutanoate <=> (S)-2-Aceto-2-hydroxybutanoate + CO2 (R08648, EC 2.2.1.6). Catalysed by acetolactate synthase I/II/III large subunit: PADK2_15470, PADK2_18625, PADK2_24945; acetolactate synthase I/III small subunit: ilvH.
7. (S)-2-Aceto-2-hydroxybutanoate <=> (R)-3-Hydroxy-3-methyl-2-oxopentanoate (R05069, EC 1.1.1.86). Catalysed by ketol-acid reductoisomerase: PADK2_24935.
8. (R)-3-Hydroxy-3-methyl-2-oxopentanoate => (R)-2,3-Dihydroxy-3-methylpentanoate. (R)-2,3-Dihydroxy-3-methylpentanoate + NADP+ <=> (R)-3-Hydroxy-3-methyl-2-oxopentanoate + NADPH + H+ (R05068, EC 1.1.1.86). Catalysed by ketol-acid reductoisomerase: PADK2_24935.
9. (R)-2,3-Dihydroxy-3-methylpentanoate <=> (S)-3-Methyl-2-oxopentanoic acid. (R)-2,3-Dihydroxy-3-methylpentanoate <=> (S)-3-Methyl-2-oxopentanoic acid + H2O (R05070, EC 4.2.1.9). Catalysed by dihydroxy-acid dehydratase: PADK2_01770.
10. (S)-3-Methyl-2-oxopentanoic acid <=> L-Isoleucine. L-Isoleucine + 2-Oxoglutarate <=> (S)-3-Methyl-2-oxopentanoic acid + L-Glutamate (R02199, EC 2.6.1.42). Catalysed by branched-chain amino acid aminotransferase: PADK2_26560.

[Heme biosynthesis, plants and bacteria, glutamate => heme (module M00121, complete in this genome)]
1. L-Glutamate <=> L-Glutamyl-tRNA(Glu). tRNA(Glu) + L-Glutamate + ATP <=> L-Glutamyl-tRNA(Glu) + Diphosphate + AMP (R05578, EC 6.1.1.17). Catalysed by glutamyl-tRNA synthetase: gltX (PADK2_08660).
2. L-Glutamyl-tRNA(Glu) <=> (S)-4-Amino-5-oxopentanoate. L-Glutamyl-tRNA(Glu) + NADPH + H+ <=> (S)-4-Amino-5-oxopentanoate + tRNA(Glu) + NADP+ (R04109, EC 1.2.1.70). Catalysed by glutamyl-tRNA reductase: hemA (PADK2_24785).
3. (S)-4-Amino-5-oxopentanoate <=> 5-Aminolevulinate. 5-Aminolevulinate <=> (S)-4-Amino-5-oxopentanoate (R02272, EC 5.4.3.8). Catalysed by glutamate-1-semialdehyde 2,1-aminomutase: PADK2_03885, PADK2_04435, PADK2_29355.
4. 5-Aminolevulinate <=> Porphobilinogen. 2 5-Aminolevulinate <=> Porphobilinogen + 2 H2O (R00036, EC 4.2.1.24). Catalysed by porphobilinogen synthase: PADK2_27740.
5. Porphobilinogen <=> Hydroxymethylbilane. 4 Porphobilinogen + H2O <=> Hydroxymethylbilane + 4 Ammonia (R00084, EC 2.5.1.61). Catalysed by hydroxymethylbilane synthase: hemC (PADK2_27830).
6. Hydroxymethylbilane <=> Uroporphyrinogen III. Hydroxymethylbilane <=> Uroporphyrinogen III + H2O (R03165, EC 4.2.1.75). Catalysed by uroporphyrinogen-III synthase: PADK2_27825.
7. Uroporphyrinogen III <=> Coproporphyrinogen III. Uroporphyrinogen III <=> Coproporphyrinogen III + 4 CO2 (R03197, EC 4.1.1.37). Catalysed by uroporphyrinogen decarboxylase: hemE (PADK2_26665).
8. Coproporphyrinogen III <=> Protoporphyrinogen IX. Coproporphyrinogen III + Oxygen <=> Protoporphyrinogen IX + 2 CO2 + 2 H2O (R03220, EC 1.3.3.3). Catalysed by coproporphyrinogen III oxidase: PADK2_00120. Alternatively: Coproporphyrinogen III + 2 S-Adenosyl-L-methionine <=> Protoporphyrinogen IX + 2 CO2 + 2 L-Methionine + 2 5'-Deoxyadenosine (R06895, EC 1.3.98.3). Catalysed by oxygen-independent coproporphyrinogen III oxidase: PADK2_17990.
9. Protoporphyrinogen IX <=> Protoporphyrin. Protoporphyrinogen IX + 3 Acceptor <=> Protoporphyrin + 3 Reduced acceptor (R12605, EC 1.3.99.-). Catalysed by protoporphyrinogen IX oxidase: PADK2_03230.
10. Protoporphyrin <=> Heme. Protoporphyrin + Fe2+ <=> Heme + 2 H+ (R00310, EC 4.98.1.1). Catalysed by protoporphyrin/coproporphyrin ferrochelatase: hemH (PADK2_24730).

[Histidine biosynthesis, PRPP => histidine (module M00026, complete in this genome)]
1. 5-Phospho-alpha-D-ribose 1-diphosphate <=> 1-(5-Phospho-D-ribosyl)-ATP. 1-(5-Phospho-D-ribosyl)-ATP + Diphosphate <=> ATP + 5-Phospho-alpha-D-ribose 1-diphosphate (R01071, EC 2.4.2.17). Catalysed by ATP phosphoribosyltransferase: hisG (PADK2_23175); ATP phosphoribosyltransferase regulatory subunit: hisZ (PADK2_26185).
2. 1-(5-Phospho-D-ribosyl)-ATP <=> Phosphoribosyl-AMP. 1-(5-Phospho-D-ribosyl)-ATP + H2O <=> Phosphoribosyl-AMP + Diphosphate (R04035, EC 3.6.1.31). Catalysed by phosphoribosyl-ATP pyrophosphohydrolase: hisE (PADK2_26830).
3. Phosphoribosyl-AMP <=> 5-(5-Phospho-D-ribosylaminoformimino)-1-(5-phosphoribosyl)-imidazole-4-carboxamide. Phosphoribosyl-AMP + H2O <=> 5-(5-Phospho-D-ribosylaminoformimino)-1-(5-phosphoribosyl)-imidazole-4-carboxamide (R04037, EC 3.5.4.19). Catalysed by phosphoribosyl-AMP cyclohydrolase: hisI (PADK2_26825).
4. 5-(5-Phospho-D-ribosylaminoformimino)-1-(5-phosphoribosyl)-imidazole-4-carboxamide <=> N-(5'-Phospho-D-1'-ribulosylformimino)-5-amino-1-(5''-phospho-D-ribosyl)-4-imidazolecarboxamide (R04640, EC 5.3.1.16). Catalysed by phosphoribosylformimino-5-aminoimidazole carboxamide ribotide isomerase: PADK2_27200.
5. N-(5'-Phospho-D-1'-ribulosylformimino)-5-amino-1-(5''-phospho-D-ribosyl)-4-imidazolecarboxamide <=> D-erythro-1-(Imidazol-4-yl)glycerol 3-phosphate. N-(5'-Phospho-D-1'-ribulosylformimino)-5-amino-1-(5''-phospho-D-ribosyl)-4-imidazolecarboxamide + L-Glutamine <=> D-erythro-1-(Imidazol-4-yl)glycerol 3-phosphate + 1-(5'-Phosphoribosyl)-5-amino-4-imidazolecarboxamide + L-Glutamate (R04558, EC 4.3.2.10). Catalysed by imidazole glycerol-phosphate synthase subunit HisF: PADK2_27195; imidazole glycerol-phosphate synthase subunit HisH: hisH (PADK2_27210).
6. D-erythro-1-(Imidazol-4-yl)glycerol 3-phosphate <=> 3-(Imidazol-4-yl)-2-oxopropyl phosphate. D-erythro-1-(Imidazol-4-yl)glycerol 3-phosphate <=> 3-(Imidazol-4-yl)-2-oxopropyl phosphate + H2O (R03457, EC 4.2.1.19). Catalysed by imidazoleglycerol-phosphate dehydratase: hisB (PADK2_27215).
7. 3-(Imidazol-4-yl)-2-oxopropyl phosphate <=> L-Histidinol phosphate. L-Histidinol phosphate + 2-Oxoglutarate <=> 3-(Imidazol-4-yl)-2-oxopropyl phosphate + L-Glutamate (R03243, EC 2.6.1.9). Catalysed by histidinol-phosphate aminotransferase: PADK2_08510, PADK2_12585, PADK2_23165.
8. L-Histidinol phosphate <=> L-Histidinol. L-Histidinol phosphate + H2O <=> L-Histidinol + Orthophosphate (R03013, EC 3.1.3.15). Catalysed by histidinol-phosphatase: PADK2_01680, PADK2_19945.
9. L-Histidinol <=> L-Histidinal. L-Histidinol + NAD+ <=> L-Histidinal + NADH + H+ (R03012, EC 1.1.1.23). Catalysed by histidinol dehydrogenase: hisD (PADK2_23170).
10. L-Histidinal <=> L-Histidine. L-Histidinal + H2O + NAD+ <=> L-Histidine + NADH + H+ (R01163, EC 1.1.1.23). Catalysed by histidinol dehydrogenase: hisD.

[Lysine biosynthesis, succinyl-DAP pathway, aspartate => lysine (module M00016, complete in this genome)]
1. L-Aspartate <=> 4-Phospho-L-aspartate. ATP + L-Aspartate <=> ADP + 4-Phospho-L-aspartate (R00480, EC 2.7.2.4). Catalysed by aspartate kinase: PADK2_21180.
2. 4-Phospho-L-aspartate <=> L-Aspartate 4-semialdehyde. L-Aspartate 4-semialdehyde + Orthophosphate + NADP+ <=> 4-Phospho-L-aspartate + NADPH + H+ (R02291, EC 1.2.1.11). Catalysed by aspartate-semialdehyde dehydrogenase: PADK2_08750.
3. L-Aspartate 4-semialdehyde <=> (2S,4S)-4-Hydroxy-2,3,4,5-tetrahydrodipicolinate. L-Aspartate 4-semialdehyde + Pyruvate <=> (2S,4S)-4-Hydroxy-2,3,4,5-tetrahydrodipicolinate + H2O (R10147, EC 4.3.3.7). Catalysed by 4-hydroxy-tetrahydrodipicolinate synthase: PADK2_01100, PADK2_03730, PADK2_16215, PADK2_20690.
4. (2S,4S)-4-Hydroxy-2,3,4,5-tetrahydrodipicolinate <=> 2,3,4,5-Tetrahydrodipicolinate. 2,3,4,5-Tetrahydrodipicolinate + NAD+ + H2O <=> (2S,4S)-4-Hydroxy-2,3,4,5-tetrahydrodipicolinate + NADH + H+ (R04198, EC 1.17.1.8). Catalysed by 4-hydroxy-tetrahydrodipicolinate reductase: PADK2_25265. Alternatively: 2,3,4,5-Tetrahydrodipicolinate + NADP+ + H2O <=> (2S,4S)-4-Hydroxy-2,3,4,5-tetrahydrodipicolinate + NADPH + H+ (R04199, EC 1.17.1.8). Catalysed by 4-hydroxy-tetrahydrodipicolinate reductase: PADK2_25265.
5. 2,3,4,5-Tetrahydrodipicolinate <=> N-Succinyl-2-L-amino-6-oxoheptanedioate. Succinyl-CoA + 2,3,4,5-Tetrahydrodipicolinate + H2O <=> CoA + N-Succinyl-2-L-amino-6-oxoheptanedioate (R04365, EC 2.3.1.117). Catalysed by 2,3,4,5-tetrahydropyridine-2,6-dicarboxylate N-succinyltransferase: PADK2_06010.
6. N-Succinyl-2-L-amino-6-oxoheptanedioate <=> N-Succinyl-LL-2,6-diaminoheptanedioate. N-Succinyl-LL-2,6-diaminoheptanedioate + 2-Oxoglutarate <=> N-Succinyl-2-L-amino-6-oxoheptanedioate + L-Glutamate (R04475, EC 2.6.1.17). Catalysed by acetylornithine/N-succinyldiaminopimelate aminotransferase: PADK2_02675; N-succinyldiaminopimelate aminotransferase: PADK2_06045.
7. N-Succinyl-LL-2,6-diaminoheptanedioate <=> LL-2,6-Diaminoheptanedioate. N-Succinyl-LL-2,6-diaminoheptanedioate + H2O <=> Succinate + LL-2,6-Diaminoheptanedioate (R02734, EC 3.5.1.18). Catalysed by succinyl-diaminopimelate desuccinylase: PADK2_19835.
8. LL-2,6-Diaminoheptanedioate <=> meso-2,6-Diaminoheptanedioate (R02735, EC 5.1.1.7). Catalysed by diaminopimelate epimerase: dapF (PADK2_27925).
9. meso-2,6-Diaminoheptanedioate <=> L-Lysine. meso-2,6-Diaminoheptanedioate <=> L-Lysine + CO2 (R00451, EC 4.1.1.20). Catalysed by diaminopimelate decarboxylase: PADK2_27920.

[Cobalamin biosynthesis, cobyrinate a,c-diamide => cobalamin (module M00122, complete in this genome)]
1. Cob(II)yrinate a,c diamide <=> Adenosyl cobyrinate a,c diamide. 2 ATP + 2 Cob(II)yrinate a,c diamide + [Reduced NADPH---hemoprotein reductase] <=> 2 Triphosphate + 2 Adenosyl cobyrinate a,c diamide + [Oxidized NADPH---hemoprotein reductase] (R12184, EC 2.5.1.17). Catalysed by cob(I)alamin adenosyltransferase: PADK2_22925; cob(I)alamin adenosyltransferase: PADK2_19285.
2. Adenosyl cobyrinate a,c diamide <=> Adenosyl cobyrinate hexaamide. Adenosyl cobyrinate a,c diamide + 4 L-Glutamine + 4 ATP + 4 H2O <=> Adenosyl cobyrinate hexaamide + 4 L-Glutamate + 4 Orthophosphate + 4 ADP (R05225, EC 6.3.5.10). Catalysed by adenosylcobyric acid synthase: PADK2_19260.
3. Adenosyl cobyrinate hexaamide <=> Adenosyl cobinamide. ATP + Adenosyl cobyrinate hexaamide + (R)-1-Aminopropan-2-ol <=> ADP + Orthophosphate + Adenosyl cobinamide (R07302, EC 6.3.1.10). Catalysed by cobalamin biosynthesis protein CobC: PADK2_19265; adenosylcobinamide-phosphate synthase: cobD (PADK2_19270).
4. Adenosyl cobinamide <=> Adenosyl cobinamide phosphate. Adenosyl cobinamide + ATP <=> Adenosyl cobinamide phosphate + ADP (R05221, EC 2.7.1.156). Catalysed by adenosylcobinamide kinase / adenosylcobinamide-phosphate guanylyltransferase: cobU (PADK2_19255). Alternatively: Adenosyl cobinamide + GTP <=> Adenosyl cobinamide phosphate + GDP (R06558, EC 2.7.1.156). Catalysed by adenosylcobinamide kinase / adenosylcobinamide-phosphate guanylyltransferase: cobU.
  Alternative to steps 3-4: Adenosyl cobyrinate hexaamide <=> Adenosyl cobinamide phosphate. Adenosyl cobyrinate hexaamide + D-1-Aminopropan-2-ol O-phosphate + ATP <=> Adenosyl cobinamide phosphate + ADP + Orthophosphate (R06529, EC 6.3.1.10). Catalysed by cobalamin biosynthesis protein CobC: PADK2_19265; adenosylcobinamide-phosphate synthase: cobD.
5. Adenosyl cobinamide phosphate <=> Adenosine-GDP-cobinamide. Adenosyl cobinamide phosphate + GTP <=> Adenosine-GDP-cobinamide + Diphosphate (R05222, EC 2.7.7.62). Catalysed by adenosylcobinamide kinase / adenosylcobinamide-phosphate guanylyltransferase: cobU.
6. New starting compound: Dimethylbenzimidazole <=> N1-(5-Phospho-alpha-D-ribosyl)-5,6-dimethylbenzimidazole. Nicotinate D-ribonucleotide + Dimethylbenzimidazole <=> Nicotinate + N1-(5-Phospho-alpha-D-ribosyl)-5,6-dimethylbenzimidazole + H+ (R04148, EC 2.4.2.21). Catalysed by nicotinate-nucleotide--dimethylbenzimidazole phosphoribosyltransferase: cobT (PADK2_19250).
7. N1-(5-Phospho-alpha-D-ribosyl)-5,6-dimethylbenzimidazole <=> alpha-Ribazole. N1-(5-Phospho-alpha-D-ribosyl)-5,6-dimethylbenzimidazole + H2O <=> alpha-Ribazole + Orthophosphate (R04594, EC 3.1.3.73). Catalysed by alpha-ribazole phosphatase: PADK2_19245.
8. Adenosine-GDP-cobinamide + alpha-Ribazole <=> Cobamide coenzyme. Cobamide coenzyme + GMP <=> Adenosine-GDP-cobinamide + alpha-Ribazole (R05223, EC 2.7.8.26). Catalysed by adenosylcobinamide-GDP ribazoletransferase: cobS (PADK2_19240).

[Pimeloyl-ACP biosynthesis, BioC-BioH pathway, malonyl-ACP => pimeloyl-ACP (module M00572, complete in this genome)]
1. Malonyl-[acyl-carrier protein] <=> Malonyl-[acp] methyl ester. S-Adenosyl-L-methionine + Malonyl-[acyl-carrier protein] <=> S-Adenosyl-L-homocysteine + Malonyl-[acp] methyl ester (R09543, EC 2.1.1.197). Catalysed by malonyl-CoA O-methyltransferase: PADK2_02530.
2. Malonyl-[acp] methyl ester <=> 3-Ketoglutaryl-[acp] methyl ester. Malonyl-[acp] methyl ester + Malonyl-[acyl-carrier protein] <=> 3-Ketoglutaryl-[acp] methyl ester + CO2 + Acyl-carrier protein (R10115, EC 2.3.1.179, 2.3.1.41). Catalysed by 3-oxoacyl-[acyl-carrier-protein] synthase I: PADK2_00510, PADK2_17665; 3-oxoacyl-[acyl-carrier-protein] synthase II: PADK2_09530, PADK2_18795.
3. 3-Ketoglutaryl-[acp] methyl ester <=> 3-Hydroxyglutaryl-[acp] methyl ester. 3-Ketoglutaryl-[acp] methyl ester + NADPH + H+ <=> 3-Hydroxyglutaryl-[acp] methyl ester + NADP+ (R10116, EC 1.1.1.100). Catalysed by 3-oxoacyl-[acyl-carrier protein] reductase: fabG, PADK2_03880, PADK2_18375, PADK2_29360.
4. 3-Hydroxyglutaryl-[acp] methyl ester <=> Enoylglutaryl-[acp] methyl ester. 3-Hydroxyglutaryl-[acp] methyl ester <=> Enoylglutaryl-[acp] methyl ester + H2O (R10117, EC 4.2.1.59). Catalysed by 3-hydroxyacyl-[acyl-carrier-protein] dehydratase: fabZ.
5. Enoylglutaryl-[acp] methyl ester <=> Glutaryl-[acp] methyl ester. Enoylglutaryl-[acp] methyl ester + NADPH + H+ <=> Glutaryl-[acp] methyl ester + NADP+ (R10118, EC 1.3.1.10). Catalysed by enoyl-[acyl-carrier protein] reductase I: PADK2_16635.
6. Glutaryl-[acp] methyl ester <=> 3-Ketopimeloyl-[acp] methyl ester. Glutaryl-[acp] methyl ester + Malonyl-[acyl-carrier protein] <=> 3-Ketopimeloyl-[acp] methyl ester + CO2 + Acyl-carrier protein (R10119, EC 2.3.1.179, 2.3.1.41). Catalysed by 3-oxoacyl-[acyl-carrier-protein] synthase I: PADK2_00510, PADK2_17665; 3-oxoacyl-[acyl-carrier-protein] synthase II: PADK2_09530, PADK2_18795.
7. 3-Ketopimeloyl-[acp] methyl ester <=> 3-Hydroxypimeloyl-[acp] methyl ester. 3-Ketopimeloyl-[acp] methyl ester + NADPH + H+ <=> 3-Hydroxypimeloyl-[acp] methyl ester + NADP+ (R10120, EC 1.1.1.100). Catalysed by 3-oxoacyl-[acyl-carrier protein] reductase: fabG, PADK2_03880, PADK2_18375, PADK2_29360.
8. 3-Hydroxypimeloyl-[acp] methyl ester <=> Enoylpimeloyl-[acp] methyl ester. 3-Hydroxypimeloyl-[acp] methyl ester <=> Enoylpimeloyl-[acp] methyl ester + H2O (R10121, EC 4.2.1.59). Catalysed by 3-hydroxyacyl-[acyl-carrier-protein] dehydratase: fabZ.
9. Enoylpimeloyl-[acp] methyl ester <=> Pimeloyl-[acyl-carrier protein] methyl ester. Enoylpimeloyl-[acp] methyl ester + NADPH + H+ <=> Pimeloyl-[acyl-carrier protein] methyl ester + NADP+ (R10122, EC 1.3.1.10). Catalysed by enoyl-[acyl-carrier protein] reductase I: PADK2_16635.
10. Pimeloyl-[acyl-carrier protein] methyl ester <=> Pimeloyl-[acyl-carrier protein]. Pimeloyl-[acyl-carrier protein] methyl ester + H2O <=> Pimeloyl-[acyl-carrier protein] + Methanol (R09725, EC 3.1.1.85). Catalysed by pimeloyl-[acyl-carrier protein] methyl ester esterase: PADK2_02525.

[Riboflavin biosynthesis, plants and bacteria, GTP => riboflavin/FMN/FAD (module M00125, complete in this genome)]
1. GTP <=> 2,5-Diamino-6-(5-phospho-D-ribosylamino)pyrimidin-4(3H)-one. GTP + 4 H2O <=> Formate + 2,5-Diamino-6-(5-phospho-D-ribosylamino)pyrimidin-4(3H)-one + 2 Orthophosphate (R00425, EC 3.5.4.25). Catalysed by GTP cyclohydrolase II: ribA (PADK2_04090); 3,4-dihydroxy 2-butanone 4-phosphate synthase / GTP cyclohydrolase II: PADK2_04055.
2. 2,5-Diamino-6-(5-phospho-D-ribosylamino)pyrimidin-4(3H)-one <=> 5-Amino-6-(5'-phosphoribosylamino)uracil. 2,5-Diamino-6-(5-phospho-D-ribosylamino)pyrimidin-4(3H)-one + H2O <=> 5-Amino-6-(5'-phosphoribosylamino)uracil + Ammonia (R03459, EC 3.5.4.26). Catalysed by diaminohydroxyphosphoribosylaminopyrimidine deaminase / 5-amino-6-(5-phosphoribosylamino)uracil reductase: PADK2_04045.
3. 5-Amino-6-(5'-phosphoribosylamino)uracil <=> 5-Amino-6-(5'-phospho-D-ribitylamino)uracil. 5-Amino-6-(5'-phospho-D-ribitylamino)uracil + NADP+ <=> 5-Amino-6-(5'-phosphoribosylamino)uracil + NADPH + H+ (R03458, EC 1.1.1.193). Catalysed by diaminohydroxyphosphoribosylaminopyrimidine deaminase / 5-amino-6-(5-phosphoribosylamino)uracil reductase: PADK2_04045.
4. 5-Amino-6-(5'-phospho-D-ribitylamino)uracil <=> 5-Amino-6-(1-D-ribitylamino)uracil. 5-Amino-6-(5'-phospho-D-ribitylamino)uracil + H2O <=> 5-Amino-6-(1-D-ribitylamino)uracil + Orthophosphate (R07280, EC 3.1.3.104). Catalysed by FMN hydrolase / 5-amino-6-(5-phospho-D-ribitylamino)uracil phosphatase: PADK2_27940.
5. New starting compound: D-Ribulose 5-phosphate <=> L-3,4-Dihydroxybutan-2-one 4-phosphate. D-Ribulose 5-phosphate <=> L-3,4-Dihydroxybutan-2-one 4-phosphate + Formate (R07281, EC 4.1.99.12). Catalysed by 3,4-dihydroxy 2-butanone 4-phosphate synthase / GTP cyclohydrolase II: PADK2_04055.
6. 5-Amino-6-(1-D-ribitylamino)uracil + L-3,4-Dihydroxybutan-2-one 4-phosphate <=> 6,7-Dimethyl-8-(D-ribityl)lumazine. 5-Amino-6-(1-D-ribitylamino)uracil + L-3,4-Dihydroxybutan-2-one 4-phosphate <=> 6,7-Dimethyl-8-(D-ribityl)lumazine + 2 H2O + Orthophosphate (R04457, EC 2.5.1.78). Catalysed by 6,7-dimethyl-8-ribityllumazine synthase: ribH (PADK2_04060).
7. 6,7-Dimethyl-8-(D-ribityl)lumazine <=> Riboflavin. 2 6,7-Dimethyl-8-(D-ribityl)lumazine <=> Riboflavin + 5-Amino-6-(1-D-ribitylamino)uracil (R00066, EC 2.5.1.9). Catalysed by riboflavin synthase: PADK2_04050.
8. Riboflavin <=> FMN. ATP + Riboflavin <=> ADP + FMN (R00549, EC 2.7.1.26). Catalysed by riboflavin kinase / FMN adenylyltransferase: PADK2_24235.
9. FMN <=> FAD. ATP + FMN <=> Diphosphate + FAD (R00161, EC 2.7.7.2). Catalysed by riboflavin kinase / FMN adenylyltransferase: PADK2_24235.

[Methionine salvage pathway (module M00034, complete in this genome)]
1. L-Methionine <=> S-Adenosyl-L-methionine. Orthophosphate + Diphosphate + S-Adenosyl-L-methionine <=> ATP + L-Methionine + H2O (R00177, EC 2.5.1.6). Catalysed by S-adenosylmethionine synthetase: PADK2_02755.
2. S-Adenosyl-L-methionine <=> S-Adenosylmethioninamine. S-Adenosyl-L-methionine + H+ <=> S-Adenosylmethioninamine + CO2 (R00178, EC 4.1.1.50). Catalysed by S-adenosylmethionine decarboxylase: PADK2_03195, PADK2_25335.
3. S-Adenosylmethioninamine <=> 5'-Methylthioadenosine. S-Adenosylmethioninamine + Putrescine <=> 5'-Methylthioadenosine + Spermidine (R01920, EC 2.5.1.16). Catalysed by spermidine synthase: PADK2_17265, PADK2_25340.
4. 5'-Methylthioadenosine <=> 5-Methylthio-D-ribose. Reaction R01401. No gene is listed for this step.
5. 5-Methylthio-D-ribose <=> S-Methyl-5-thio-D-ribose 1-phosphate. Reaction R04143. No gene is listed for this step.
  Alternative to steps 4-5: 5'-Methylthioadenosine <=> S-Methyl-5-thio-D-ribose 1-phosphate. 5'-Methylthioadenosine + Orthophosphate <=> Adenine + S-Methyl-5-thio-D-ribose 1-phosphate (R01402, EC 2.4.2.28). Catalysed by purine-nucleoside/S-methyl-5'-thioadenosine phosphorylase / adenosine deaminase: PADK2_18380, PADK2_24140.
6. S-Methyl-5-thio-D-ribose 1-phosphate <=> S-Methyl-5-thio-D-ribulose 1-phosphate (R04420, EC 5.3.1.23). Catalysed by methylthioribose-1-phosphate isomerase: mtnA (PADK2_08490).
7. S-Methyl-5-thio-D-ribulose 1-phosphate <=> 2,3-Diketo-5-methylthiopentyl-1-phosphate. S-Methyl-5-thio-D-ribulose 1-phosphate <=> 2,3-Diketo-5-methylthiopentyl-1-phosphate + H2O (R07392, EC 4.2.1.109). Catalysed by methylthioribulose-1-phosphate dehydratase: PADK2_17290.
8. 2,3-Diketo-5-methylthiopentyl-1-phosphate <=> 2-Hydroxy-3-keto-5-methylthiopentenyl-1-phosphate. Reaction R07393. No gene is listed for this step.
9. 2-Hydroxy-3-keto-5-methylthiopentenyl-1-phosphate <=> 1,2-Dihydroxy-5-(methylthio)pent-1-en-3-one. Reaction R07394. No gene is listed for this step.
  Alternative to steps 8-9: 2,3-Diketo-5-methylthiopentyl-1-phosphate <=> 1,2-Dihydroxy-5-(methylthio)pent-1-en-3-one. 2,3-Diketo-5-methylthiopentyl-1-phosphate + H2O <=> 1,2-Dihydroxy-5-(methylthio)pent-1-en-3-one + Orthophosphate (R07395, EC 3.1.3.77). Catalysed by enolase-phosphatase E1: PADK2_17280.
10. 1,2-Dihydroxy-5-(methylthio)pent-1-en-3-one <=> 4-Methylthio-2-oxobutanoic acid. 1,2-Dihydroxy-5-(methylthio)pent-1-en-3-one + Oxygen <=> 4-Methylthio-2-oxobutanoic acid + Formate (R07364, EC 1.13.11.54). Catalysed by 1,2-dihydroxy-3-keto-5-methylthiopentene dioxygenase: PADK2_17285.
11. 4-Methylthio-2-oxobutanoic acid <=> L-Methionine. 4-Methylthio-2-oxobutanoic acid + L-Glutamate <=> L-Methionine + 2-Oxoglutarate (R07396, EC 2.6.1.57). Catalysed by aromatic-amino-acid transaminase: PADK2_08635.

[Leucine degradation, leucine => acetoacetate + acetyl-CoA (module M00036, complete in this genome)]
1. L-Leucine <=> 4-Methyl-2-oxopentanoate. L-Leucine + 2-Oxoglutarate <=> 4-Methyl-2-oxopentanoate + L-Glutamate (R01090, EC 2.6.1.42). Catalysed by branched-chain amino acid aminotransferase: PADK2_26560.
2. 4-Methyl-2-oxopentanoate + Enzyme N6-(lipoyl)lysine => [Dihydrolipoyllysine-residue (2-methylpropanoyl)transferase] S-(3-methylbutanoyl)dihydrolipoyllysine. 4-Methyl-2-oxopentanoate + Thiamin diphosphate <=> 3-Methyl-1-hydroxybutyl-ThPP + CO2 (R07601, EC 1.2.4.4). Catalysed by 2-oxoisovalerate dehydrogenase E1 component subunit alpha: PADK2_07175, PADK2_14040; 2-oxoisovalerate dehydrogenase E1 component subunit beta: PADK2_07180, PADK2_14035. Then: 3-Methyl-1-hydroxybutyl-ThPP + Enzyme N6-(lipoyl)lysine <=> [Dihydrolipoyllysine-residue (2-methylpropanoyl)transferase] S-(3-methylbutanoyl)dihydrolipoyllysine + Thiamin diphosphate (R07602, EC 1.2.4.4). Catalysed by 2-oxoisovalerate dehydrogenase E1 component subunit alpha: PADK2_07175, PADK2_14040; 2-oxoisovalerate dehydrogenase E1 component subunit beta: PADK2_07180, PADK2_14035.
3. [Dihydrolipoyllysine-residue (2-methylpropanoyl)transferase] S-(3-methylbutanoyl)dihydrolipoyllysine <=> 3-Methylbutanoyl-CoA + Enzyme N6-(dihydrolipoyl)lysine. 3-Methylbutanoyl-CoA + Enzyme N6-(dihydrolipoyl)lysine <=> CoA + [Dihydrolipoyllysine-residue (2-methylpropanoyl)transferase] S-(3-methylbutanoyl)dihydrolipoyllysine (R04097, EC 2.3.1.168). Catalysed by 2-oxoisovalerate dehydrogenase E2 component (dihydrolipoyl transacylase): PADK2_07185, PADK2_14030.
4. Enzyme N6-(dihydrolipoyl)lysine <=> Enzyme N6-(lipoyl)lysine. Reaction R07618 (PADK2_14025, PADK2_17770, PADK2_25630), as in step 6 of module M00009.
5. From the product of step 3: 3-Methylbutanoyl-CoA <=> 3-Methylcrotonyl-CoA. 3-Methylbutanoyl-CoA + FAD <=> 3-Methylcrotonyl-CoA + FADH2 (R04095, EC 1.3.8.4, 1.3.8.7). Catalysed by acyl-CoA dehydrogenase: PADK2_12480, PADK2_18045, PADK2_21305, PADK2_26385, PADK2_26465; isovaleryl-CoA dehydrogenase: PADK2_15575.
6. 3-Methylcrotonyl-CoA <=> 3-Methylglutaconyl-CoA. ATP + 3-Methylcrotonyl-CoA + HCO3- <=> ADP + Orthophosphate + 3-Methylglutaconyl-CoA (R04138, EC 6.4.1.4). Catalysed by 3-methylcrotonyl-CoA carboxylase alpha subunit: PADK2_15590; 3-methylcrotonyl-CoA carboxylase beta subunit: PADK2_15580.
7. 3-Methylglutaconyl-CoA <=> (S)-3-Hydroxy-3-methylglutaryl-CoA. (S)-3-Hydroxy-3-methylglutaryl-CoA <=> 3-Methylglutaconyl-CoA + H2O (R02085, EC 4.2.1.18). Catalysed by methylglutaconyl-CoA hydratase: PADK2_15585.
8. (S)-3-Hydroxy-3-methylglutaryl-CoA <=> Acetoacetate. (S)-3-Hydroxy-3-methylglutaryl-CoA <=> Acetyl-CoA + Acetoacetate (R01360, EC 4.1.3.4). Catalysed by hydroxymethylglutaryl-CoA lyase: PADK2_15595.

[Ubiquinone biosynthesis, prokaryotes, chorismate (+ polyprenyl-PP) => ubiquinol (module M00117, complete in this genome)]
1. Chorismate <=> 4-Hydroxybenzoate. 4-Hydroxybenzoate + Pyruvate <=> Chorismate (R01302, EC 4.1.3.40). Catalysed by chorismate lyase: PADK2_28520.
2. 4-Hydroxybenzoate + all-trans-Polyprenyl diphosphate <=> 4-Hydroxy-3-polyprenylbenzoate. all-trans-Polyprenyl diphosphate + 4-Hydroxybenzoate <=> 4-Hydroxy-3-polyprenylbenzoate + Diphosphate (R05000, EC 2.5.1.39). Catalysed by 4-hydroxybenzoate polyprenyltransferase: ubiA (PADK2_28525).
3. 4-Hydroxy-3-polyprenylbenzoate <=> 2-Polyprenylphenol. 2-Polyprenylphenol + CO2 <=> 4-Hydroxy-3-polyprenylbenzoate (R04985, EC 4.1.1.98). Catalysed by 4-hydroxy-3-polyprenylbenzoate decarboxylase: PADK2_27710; flavin prenyltransferase: PADK2_04230.
4. 2-Polyprenylphenol <=> 2-Polyprenyl-6-hydroxyphenol. 2-Polyprenylphenol + NADPH + H+ + Oxygen <=> 2-Polyprenyl-6-hydroxyphenol + NADP+ + H2O (R08768, EC 1.14.13.240). Catalysed by 2-polyprenylphenol 6-hydroxylase: PADK2_27625.
5. 2-Polyprenyl-6-hydroxyphenol <=> 2-Polyprenyl-6-methoxyphenol. 2-Polyprenyl-6-hydroxyphenol + S-Adenosyl-L-methionine <=> 2-Polyprenyl-6-methoxyphenol + S-Adenosyl-L-homocysteine (R08769, EC 2.1.1.222). Catalysed by 2-polyprenyl-6-hydroxyphenyl methylase / 3-demethylubiquinone-9 3-methyltransferase: PADK2_08480.
6. 2-Polyprenyl-6-methoxyphenol <=> 2-Methoxy-6-all-trans-polyprenyl-1,4-benzoquinol. 2-Polyprenyl-6-methoxyphenol + Oxygen <=> 2-Methoxy-6-all-trans-polyprenyl-1,4-benzoquinol + H2O (R12658, EC 1.14.13.-). Catalysed by 2-octaprenyl-6-methoxyphenol hydroxylase: PADK2_27635.
7. 2-Methoxy-6-all-trans-polyprenyl-1,4-benzoquinol <=> 5-Methoxy-2-methyl-3-(all-trans-polyprenyl)benzene-1,4-diol. S-Adenosyl-L-methionine + 2-Methoxy-6-all-trans-polyprenyl-1,4-benzoquinol <=> S-Adenosyl-L-homocysteine + 5-Methoxy-2-methyl-3-(all-trans-polyprenyl)benzene-1,4-diol (R09737, EC 2.1.1.201). Catalysed by demethylmenaquinone methyltransferase / 2-methoxy-6-polyprenyl-1,4-benzoquinol methylase: ubiE (PADK2_26810).
8. 5-Methoxy-2-methyl-3-(all-trans-polyprenyl)benzene-1,4-diol <=> 3-Demethylubiquinol. 5-Methoxy-2-methyl-3-(all-trans-polyprenyl)benzene-1,4-diol + Reduced acceptor + Oxygen <=> 3-Demethylubiquinol + Acceptor + H2O (R12067, EC 1.14.99.60). Catalysed by 3-demethoxyubiquinol 3-hydroxylase: PADK2_03200.
9. 3-Demethylubiquinol <=> Ubiquinol. S-Adenosyl-L-methionine + 3-Demethylubiquinol <=> S-Adenosyl-L-homocysteine + Ubiquinol (R12657, EC 2.1.1.64). Catalysed by 2-polyprenyl-6-hydroxyphenyl methylase / 3-demethylubiquinone-9 3-methyltransferase: PADK2_08480.

[Methylcitrate cycle (module M00982, complete in this genome)]
1. Oxaloacetate + Propanoyl-CoA <=> 2-Methylcitrate. 2-Methylcitrate + CoA <=> Propanoyl-CoA + Oxaloacetate + H2O (R00931, EC 2.3.3.5). Catalysed by 2-methylcitrate synthase: PADK2_21705.
